Pathway: Metabolic pathways - Sulfuricaulis limicola (part 5 of 6)
KEGG pathway slim01100
Organism: Sulfuricaulis limicola (Prokaryotes > Bacteria > other Gammaproteobacteria > Sulfuricaulis)
The steps and any description are KEGG's general ones. This genome's genes are matched to them by orthology.

## Further reactions
CDP <=> dCDP. dCDP + Thioredoxin disulfide + H2O <=> Thioredoxin + CDP (R02024, EC 1.17.4.1). Catalysed by ribonucleoside-diphosphate reductase alpha chain: SCL_0751, SCL_2529.
L-Leucine <=> 4-Methyl-2-oxopentanoate. L-Leucine + 2-Oxoglutarate <=> 4-Methyl-2-oxopentanoate + L-Glutamate (R01090, EC 2.6.1.42). Catalysed by branched-chain amino acid aminotransferase: SCL_2695.
Oxaloacetate <=> L-Aspartate. L-Aspartate + 2-Oxoglutarate <=> Oxaloacetate + L-Glutamate (R00355, EC 2.6.1.1). Catalysed by aspartate aminotransferase: SCL_1506.
Coenzyme M 7-mercaptoheptanoylthreonine-phosphate heterodisulfide <=> Coenzyme B + Coenzyme M. Coenzyme B + Coenzyme M + 2 Oxidized ferredoxin <=> Coenzyme M 7-mercaptoheptanoylthreonine-phosphate heterodisulfide + 2 Reduced ferredoxin + 2 H+ (R11931, EC 1.8.7.3). Catalysed by heterodisulfide reductase subunit B2: SCL_2520; heterodisulfide reductase subunit C2: SCL_2521.
Coenzyme M 7-mercaptoheptanoylthreonine-phosphate heterodisulfide <=> Coenzyme B + Coenzyme M. Coenzyme B + Coenzyme M + 2 Coenzyme F420 + 2 Reduced ferredoxin + 2 H+ <=> Coenzyme M 7-mercaptoheptanoylthreonine-phosphate heterodisulfide + 2 Reduced coenzyme F420 + 2 Oxidized ferredoxin (R11928, EC 1.8.98.4). Catalysed by heterodisulfide reductase subunit B2: SCL_2520; heterodisulfide reductase subunit C2: SCL_2521.
Coenzyme M 7-mercaptoheptanoylthreonine-phosphate heterodisulfide <=> Coenzyme B + Coenzyme M. Coenzyme B + Coenzyme M + 2 Reduced ferredoxin + 2 H+ <=> Coenzyme M 7-mercaptoheptanoylthreonine-phosphate heterodisulfide + 2 Oxidized ferredoxin + 2 Hydrogen (R11943, EC 1.8.98.5). Catalysed by heterodisulfide reductase subunit B2: SCL_2520; heterodisulfide reductase subunit C2: SCL_2521.
Coenzyme M 7-mercaptoheptanoylthreonine-phosphate heterodisulfide <=> Coenzyme B + Coenzyme M. Coenzyme B + Coenzyme M + 2 Reduced ferredoxin + 2 CO2 + 2 H+ <=> Coenzyme M 7-mercaptoheptanoylthreonine-phosphate heterodisulfide + 2 Oxidized ferredoxin + 2 Formate (R11944, EC 1.8.98.6). Catalysed by heterodisulfide reductase subunit B2: SCL_2520; heterodisulfide reductase subunit C2: SCL_2521.
Anthraniloyl-CoA <=> 2-Methylquinolin-4-ol. Anthraniloyl-CoA + 2 Malonyl-CoA <=> 2-Methylquinolin-4-ol + 3 CO2 + 3 CoA (R12049, EC 2.3.1.-). Catalysed by acyl carrier protein: SCL_1371, SCL_1475.
Indoleglycerol phosphate <=> Indole. Indoleglycerol phosphate <=> Indole + D-Glyceraldehyde 3-phosphate (R02340, EC 4.2.1.20). Catalysed by tryptophan synthase alpha chain: SCL_0580; tryptophan synthase beta chain: SCL_0579; tryptophan synthase beta chain: SCL_0276.
Nitrite <=> Nitric oxide. Nitric oxide + H2O + Ferricytochrome c <=> Nitrite + Ferrocytochrome c + H+ (R00783, EC 1.7.2.1). Catalysed by nitrite reductase (NO-forming) / hydroxylamine reductase: SCL_0264.
Nitrite <=> Nitric oxide. Nitric oxide + H2O + Oxidized azurin <=> Nitrite + Reduced azurin + H+ (R00785, EC 1.7.2.1). Catalysed by nitrite reductase (NO-forming) / hydroxylamine reductase: SCL_0264.
Acetate <=> Acetyl phosphate. ATP + Acetate <=> ADP + Acetyl phosphate (R00315, EC 2.7.2.1). Catalysed by acetate kinase: SCL_0982.
Acetate <=> Acetyl-CoA. ATP + Acetate + CoA <=> AMP + Diphosphate + Acetyl-CoA (R00235, EC 6.2.1.1). Catalysed by acetyl-CoA synthetase: SCL_2197.
5,10-Methylenetetrahydrofolate <=> 5-Methyltetrahydrofolate. 5-Methyltetrahydrofolate + NAD+ <=> 5,10-Methylenetetrahydrofolate + NADH + H+ (R07168, EC 1.5.1.54). Catalysed by methylenetetrahydrofolate reductase (NADH): SCL_0009.
(S)-Malate <=> Glyoxylate. (S)-Malate + CoA <=> Acetyl-CoA + H2O + Glyoxylate (R00472, EC 2.3.3.9). Catalysed by malate synthase: SCL_2036.
L-Threonine <=> 2-Oxobutanoate. L-Threonine <=> 2-Oxobutanoate + Ammonia (R00996, EC 4.3.1.19). Catalysed by threonine dehydratase: SCL_2573.
7,8-Dihydroneopterin 3'-triphosphate <=> 6-Pyruvoyltetrahydropterin. 7,8-Dihydroneopterin 3'-triphosphate <=> 6-Pyruvoyltetrahydropterin + Triphosphate (R04286, EC 4.2.3.12). Catalysed by 6-pyruvoyltetrahydropterin/6-carboxytetrahydropterin synthase: SCL_1063.
L-Serine <=> O-Acetyl-L-serine. L-Serine + Acetyl-CoA <=> O-Acetyl-L-serine + CoA (R00586, EC 2.3.1.30). Catalysed by serine O-acetyltransferase: SCL_1688.
Ammonia <=> L-Glutamine. ATP + L-Glutamate + Ammonia <=> ADP + Orthophosphate + L-Glutamine (R00253, EC 6.3.1.2). Catalysed by glutamine synthetase: SCL_2548.
(2R)-3-Sulfolactate <=> 3-Sulfopyruvate. (2R)-3-Sulfolactate + NAD+ <=> 3-Sulfopyruvate + NADH + H+ (R07136, EC 1.1.1.37). Catalysed by malate dehydrogenase: SCL_2752.
3-Oxopropanoate <=> Acetyl-CoA. 3-Oxopropanoate + CoA + NAD+ <=> Acetyl-CoA + CO2 + NADH + H+ (R00705, EC 1.2.1.18, 1.2.1.27). Catalysed by malonate-semialdehyde dehydrogenase (acetylating) / methylmalonate-semialdehyde dehydrogenase: SCL_0846.
3-Oxopropanoate <=> Acetyl-CoA. 3-Oxopropanoate + CoA + NADP+ <=> Acetyl-CoA + CO2 + NADPH + H+ (R00706, EC 1.2.1.18). Catalysed by malonate-semialdehyde dehydrogenase (acetylating) / methylmalonate-semialdehyde dehydrogenase: SCL_0846.
O-Phospho-L-homoserine <=> L-Threonine. O-Phospho-L-homoserine + H2O <=> L-Threonine + Orthophosphate (R01466, EC 4.2.3.1). Catalysed by threonine synthase: SCL_1486.
L-Serine <=> Pyruvate. L-Serine <=> Pyruvate + Ammonia (R00220, EC 4.3.1.19). Catalysed by threonine dehydratase: SCL_2573.
8-Amino-7-(carboxyamino)nonanoate <=> Dethiobiotin. 8-Amino-7-(carboxyamino)nonanoate + ATP <=> Dethiobiotin + ADP + Orthophosphate (R12934, EC 6.3.3.3). Catalysed by dethiobiotin synthetase: SCL_0402.
Decaprenol phosphate + UDP-N-acetyl-D-glucosamine <=> GlcNAc-pyrophosphoryldecaprenol. UDP-N-acetyl-D-glucosamine + Decaprenol phosphate <=> UMP + GlcNAc-pyrophosphoryldecaprenol (R12075, EC 2.7.8.35). Catalysed by UDP-GlcNAc:undecaprenyl-phosphate/decaprenyl-phosphate GlcNAc-1-phosphate transferase: SCL_1596.
1D-myo-Inositol 3-phosphate <=> myo-Inositol. 1D-myo-Inositol 3-phosphate + H2O <=> myo-Inositol + Orthophosphate (R01187, EC 3.1.3.25). Catalysed by myo-inositol-1(or 4)-monophosphatase: SCL_1690, SCL_2434.
L-Arginine <=> Agmatine. L-Arginine <=> Agmatine + CO2 (R00566, EC 4.1.1.19). Catalysed by arginine decarboxylase: SCL_0053.
(S)-Malate <=> Pyruvate + CO2. (S)-Malate + NADP+ <=> Pyruvate + CO2 + NADPH + H+ (R00216, EC 1.1.1.40). Catalysed by malate dehydrogenase (oxaloacetate-decarboxylating)(NADP+): SCL_2751.
1-Acyl-sn-glycerol 3-phosphate <=> Phosphatidate. Phosphatidate + CoA <=> 1-Acyl-sn-glycerol 3-phosphate + Acyl-CoA (R02241, EC 2.3.1.51). Catalysed by 1-acyl-sn-glycerol-3-phosphate acyltransferase: SCL_1935, SCL_2538.
(S)-1-Pyrroline-5-carboxylate <=> L-Proline. L-Proline + NAD+ <=> (S)-1-Pyrroline-5-carboxylate + NADH + H+ (R01248, EC 1.5.1.2). Catalysed by pyrroline-5-carboxylate reductase: SCL_2455.
Prephenate <=> Phenylpyruvate. Prephenate <=> Phenylpyruvate + H2O + CO2 (R01373, EC 4.2.1.51). Catalysed by chorismate mutase / prephenate dehydratase: SCL_1179.
Phenylpyruvate <=> L-Phenylalanine. L-Phenylalanine + 2-Oxoglutarate <=> Phenylpyruvate + L-Glutamate (R00694, EC 2.6.1.1, 2.6.1.9). Catalysed by aspartate aminotransferase: SCL_1506; histidinol-phosphate aminotransferase: SCL_1180, SCL_2184.
Succinate semialdehyde <=> Succinate. Succinate semialdehyde + NAD+ + H2O <=> Succinate + NADH + H+ (R00713, EC 1.2.1.16). Catalysed by succinate-semialdehyde dehydrogenase / glutarate-semialdehyde dehydrogenase: SCL_0159.
Succinate semialdehyde <=> Succinate. Succinate semialdehyde + NADP+ + H2O <=> Succinate + NADPH + H+ (R00714, EC 1.2.1.16, 1.2.1.79). Catalysed by succinate-semialdehyde dehydrogenase / glutarate-semialdehyde dehydrogenase: SCL_0159.
alpha-D-Glucose 6-phosphate <=> D-Glucose 1-phosphate. D-Glucose 1-phosphate <=> alpha-D-Glucose 6-phosphate (R00959, EC 5.4.2.2). Catalysed by phosphoglucomutase: SCL_0991; phosphomannomutase / phosphoglucomutase: SCL_0473.
Siroheme <=> 12,18-Didecarboxysiroheme. Siroheme <=> 12,18-Didecarboxysiroheme + 2 CO2 (R12000, EC 4.1.1.111). Catalysed by siroheme decarboxylase: SCL_0267, SCL_0268, SCL_0269, SCL_0270.
L-Arogenate <=> L-Phenylalanine. L-Arogenate <=> L-Phenylalanine + H2O + CO2 (R00691, EC 4.2.1.51). Catalysed by chorismate mutase / prephenate dehydratase: SCL_1179.
GDP-4-dehydro-6-deoxy-D-mannose <=> GDP-L-fucose. GDP-L-fucose + NADP+ <=> GDP-4-dehydro-6-deoxy-D-mannose + NADPH + H+ (R05692, EC 1.1.1.271). Catalysed by GDP-L-fucose synthase: SCL_1197.
Hexadecanoic acid <=> Palmitoyl-CoA. ATP + Hexadecanoic acid + CoA <=> AMP + Palmitoyl-CoA + Diphosphate (R01280, EC 6.2.1.3). Catalysed by long-chain-fatty-acid---CoA ligase: SCL_2754.
Ubiquinone + NADH + H+ => Ubiquinol + NAD+. Ubiquinone + NADH + H+ + 4 H+ <=> Ubiquinol + NAD+ + 4 H+ (R11945, EC 7.1.1.2). Catalysed by NADH-quinone oxidoreductase subunit A: SCL_2067; NADH-quinone oxidoreductase subunit B: SCL_2066; NADH-quinone oxidoreductase subunit C: SCL_2065; NADH-quinone oxidoreductase subunit D: SCL_2064; NADH-quinone oxidoreductase subunit E: SCL_2063; NADH-quinone oxidoreductase subunit F: SCL_2062; NADH-quinone oxidoreductase subunit G: SCL_2061; NADH-quinone oxidoreductase subunit H: SCL_2060; NADH-quinone oxidoreductase subunit I: SCL_2059; NADH-quinone oxidoreductase subunit J: SCL_2058; NADH-quinone oxidoreductase subunit K: SCL_2057; NADH-quinone oxidoreductase subunit L: SCL_2056; NADH-quinone oxidoreductase subunit M: SCL_2055; NADH-quinone oxidoreductase subunit N: SCL_2054.
D-Ribose 5-phosphate <=> 5-Phospho-alpha-D-ribose 1-diphosphate. ATP + D-Ribose 5-phosphate <=> AMP + 5-Phospho-alpha-D-ribose 1-diphosphate (R01049, EC 2.7.6.1). Catalysed by ribose-phosphate pyrophosphokinase: SCL_0717, SCL_0762.
Thiosulfate <=> Sulfate. Thiosulfate + 5 H2O + 8 Ferricytochrome c <=> 2 Sulfate + 8 Ferrocytochrome c + 10 H+ (R10151). Catalysed by L-cysteine S-thiosulfotransferase: SCL_2232; L-cysteine S-thiosulfotransferase: SCL_2229; S-sulfosulfanyl-L-cysteine sulfohydrolase: SCL_2233; sulfur-oxidizing protein SoxY: SCL_1016, SCL_2230; sulfur-oxidizing protein SoxZ: SCL_1017, SCL_2231.
Hydrogen sulfide <=> Sulfur. Hydrogen sulfide + 2 Ferricytochrome c <=> Sulfur + 2 Ferrocytochrome c + 2 H+ (R09499, EC 1.8.2.3). Catalysed by sulfide dehydrogenase [flavocytochrome c] flavoprotein chain: SCL_0077; cytochrome subunit of sulfide dehydrogenase: SCL_0078.
2-Oxoadipate <=> Glutaryl-CoA. 2-Oxoadipate + CoA + NAD+ <=> Glutaryl-CoA + CO2 + NADH + H+ (R01933, EC 1.2.1.-). Catalysed by dihydrolipoyl dehydrogenase: SCL_0043, SCL_0804; 2-oxoglutarate dehydrogenase E2 component (dihydrolipoamide succinyltransferase): SCL_0042.
Malonyl-[acyl-carrier protein] + Hexadecanoyl-[acp] <=> 3-Oxostearoyl-[acp]. Hexadecanoyl-[acp] + Malonyl-[acyl-carrier protein] <=> 3-Oxostearoyl-[acp] + Acyl-carrier protein + CO2 (R07762, EC 2.3.1.179). Catalysed by 3-oxoacyl-[acyl-carrier-protein] synthase II: SCL_1372, SCL_1474.
3-Oxostearoyl-[acp] <=> (3R)-3-Hydroxyoctadecanoyl-[acyl-carrier protein]. 3-Oxostearoyl-[acp] + NADPH + H+ <=> (3R)-3-Hydroxyoctadecanoyl-[acyl-carrier protein] + NADP+ (R07763, EC 1.1.1.100). Catalysed by 3-oxoacyl-[acyl-carrier protein] reductase: SCL_1370.
(3R)-3-Hydroxyoctadecanoyl-[acyl-carrier protein] <=> (2E)-Octadecenoyl-[acp]. (3R)-3-Hydroxyoctadecanoyl-[acyl-carrier protein] <=> (2E)-Octadecenoyl-[acp] + H2O (R07764, EC 2.3.1.-, 4.2.1.-). Catalysed by 3-hydroxyacyl-[acyl-carrier-protein] dehydratase: SCL_1627.
(2E)-Octadecenoyl-[acp] <=> Octadecanoyl-[acyl-carrier protein]. (2E)-Octadecenoyl-[acp] + NADH + H+ <=> Octadecanoyl-[acyl-carrier protein] + NAD+ (R07765, EC 1.3.1.9). Catalysed by enoyl-[acyl-carrier protein] reductase I: SCL_1866.
CoA <=> Acyl-carrier protein. CoA + Apo-[acyl-carrier protein] <=> Adenosine 3',5'-bisphosphate + Acyl-carrier protein (R01625, EC 2.7.8.7). Catalysed by holo-[acyl-carrier protein] synthase: SCL_1519.
(S)-3-Hydroxybutanoyl-CoA <=> (R)-3-Hydroxybutanoyl-CoA (R03276, EC 5.1.2.3). Catalysed by 3-hydroxyacyl-CoA dehydrogenase / enoyl-CoA hydratase / 3-hydroxybutyryl-CoA epimerase: SCL_2756.
L-Glutamate <=> L-Glutamine. L-Glutamine + H2O <=> L-Glutamate + Ammonia (R00256, EC 6.3.5.5). Catalysed by carbamoyl-phosphate synthase large subunit: SCL_1204, SCL_2077; carbamoyl-phosphate synthase small subunit: SCL_2078.
2-Oxoglutarate <=> L-Glutamate. 2 L-Glutamate + NADP+ <=> L-Glutamine + 2-Oxoglutarate + NADPH + H+ (R00114, EC 1.4.1.13). Catalysed by glutamate synthase (NADPH) small chain: SCL_0067.
Glyoxylate <=> 2-Hydroxy-3-oxopropanoate. 2 Glyoxylate <=> 2-Hydroxy-3-oxopropanoate + CO2 (R00013, EC 4.1.1.47). Catalysed by tartronate-semialdehyde synthase: SCL_0426.
Glyoxylate <=> Glycolate. Glycolate + NADP+ <=> Glyoxylate + NADPH + H+ (R00465, EC 1.1.1.79). Catalysed by glyoxylate/hydroxypyruvate/2-ketogluconate reductase: SCL_2327.
(4R)-4-Hydroxy-2-oxoglutarate <=> L-erythro-4-Hydroxyglutamate. L-erythro-4-Hydroxyglutamate + 2-Oxoglutarate <=> (4R)-4-Hydroxy-2-oxoglutarate + L-Glutamate (R05052, EC 2.6.1.1). Catalysed by aspartate aminotransferase: SCL_1506.
(4R)-4-Hydroxy-2-oxoglutarate <=> L-erythro-4-Hydroxyglutamate. D-Aspartate + (4R)-4-Hydroxy-2-oxoglutarate <=> Oxaloacetate + L-erythro-4-Hydroxyglutamate (R05053, EC 2.6.1.21). Catalysed by D-alanine transaminase: SCL_0204.
Glyoxylate <=> Glycolate. Glycolate + Acceptor <=> Glyoxylate + Reduced acceptor (R00476, EC 1.1.99.14). Catalysed by glycolate dehydrogenase FAD-linked subunit: SCL_0838; glycolate dehydrogenase FAD-binding subunit: SCL_0837; glycolate dehydrogenase iron-sulfur subunit: SCL_0429, SCL_2354.
L-Serine + Glyoxylate <=> Glycine + Hydroxypyruvate. L-Serine + Pyruvate <=> Hydroxypyruvate + L-Alanine (R00585, EC 2.6.1.51). Catalysed by alanine-glyoxylate transaminase / serine-glyoxylate transaminase / serine-pyruvate transaminase: SCL_0424.
Hydroxypyruvate <=> 2-Hydroxy-3-oxopropanoate (R01394, EC 5.3.1.22). Catalysed by hydroxypyruvate isomerase: SCL_0427.
Ammonia <=> Hydroxylamine. Ammonia + NAD+ + H2O <=> Hydroxylamine + NADH + H+ (R00143, EC 1.7.99.1). Catalysed by nitrite reductase (NO-forming) / hydroxylamine reductase: SCL_0264.
Acetate <=> Acetyl adenylate. ATP + Acetate <=> Diphosphate + Acetyl adenylate (R00316, EC 6.2.1.1). Catalysed by acetyl-CoA synthetase: SCL_2197.
Acetyl adenylate <=> Acetyl-CoA. Acetyl adenylate + CoA <=> AMP + Acetyl-CoA (R00236, EC 6.2.1.1). Catalysed by acetyl-CoA synthetase: SCL_2197.
Acetyl phosphate <=> Acetate. Acetyl phosphate + H2O <=> Acetate + Orthophosphate (R00317, EC 3.6.1.7). Catalysed by acylphosphatase: SCL_0498.
L-Cysteate <=> 3-Sulfopyruvate. L-Cysteate + 2-Oxoglutarate <=> 3-Sulfopyruvate + L-Glutamate (R02433, EC 2.6.1.1). Catalysed by aspartate aminotransferase: SCL_1506.
Pyruvate <=> D-Alanine. D-Alanine + 2-Oxoglutarate <=> Pyruvate + D-Glutamate (R01148, EC 2.6.1.21). Catalysed by D-alanine transaminase: SCL_0204.
D-Alanine <=> D-Alanyl-D-alanine. ATP + 2 D-Alanine <=> ADP + Orthophosphate + D-Alanyl-D-alanine (R01150, EC 6.3.2.4). Catalysed by D-alanine-D-alanine ligase: SCL_0554, SCL_1902.
Pyruvate <=> D-Alanine. D-Amino acid + Pyruvate <=> 2-Oxo acid + D-Alanine (R01344, EC 2.6.1.21). Catalysed by D-alanine transaminase: SCL_0204.
Pyruvate <=> Mercaptopyruvate. Mercaptopyruvate + Thioredoxin <=> Hydrogen sulfide + Pyruvate + Thioredoxin disulfide (R03105, EC 2.8.1.2). Catalysed by thiosulfate/3-mercaptopyruvate sulfurtransferase: SCL_0345, SCL_1062, SCL_1280.
3-Sulfinylpyruvate <=> 3-Sulfino-L-alanine. 3-Sulfino-L-alanine + 2-Oxoglutarate <=> 3-Sulfinylpyruvate + L-Glutamate (R02619, EC 2.6.1.1). Catalysed by aspartate aminotransferase: SCL_1506.
L-Cysteine + [Enzyme]-cysteine <=> [Enzyme]-S-sulfanylcysteine. [Enzyme]-cysteine + L-Cysteine <=> [Enzyme]-S-sulfanylcysteine + L-Alanine (R07460, EC 2.8.1.7). Catalysed by cysteine desulfurase: SCL_1685, SCL_1686.
Mercaptopyruvate <=> L-Cysteine. L-Cysteine + 2-Oxoglutarate <=> Mercaptopyruvate + Glutamate (R00896, EC 2.6.1.1). Catalysed by aspartate aminotransferase: SCL_1506.
Phosphoenolpyruvate <=> Pyruvate. Nucleoside triphosphate + Pyruvate <=> NDP + Phosphoenolpyruvate (R02320, EC 2.7.1.40). Catalysed by pyruvate kinase: SCL_2430.
Oxaloacetate <=> L-Aspartate. L-Aspartate + H2O + Oxygen <=> Oxaloacetate + Ammonia + Hydrogen peroxide (R00357, EC 1.4.3.16). Catalysed by L-aspartate oxidase: SCL_1531.
Glyoxylate <=> Glycolate. Glycolate + NAD+ <=> Glyoxylate + NADH + H+ (R00717, EC 1.1.1.29). Catalysed by glycerate dehydrogenase: SCL_1149.
2-Oxoglutarate <=> Succinyl-CoA. 2-Oxoglutarate + CoA + NAD+ <=> Succinyl-CoA + CO2 + NADH + H+ (R08549, EC 1.2.1.105). Catalysed by 2-oxoglutarate dehydrogenase E1 component: SCL_0041; dihydrolipoyl dehydrogenase: SCL_0043, SCL_0804; 2-oxoglutarate dehydrogenase E2 component (dihydrolipoamide succinyltransferase): SCL_0042.
5'-Methylthioadenosine <=> 5'-S-Methyl-5'-thioinosine. 5'-Methylthioadenosine + H2O <=> 5'-S-Methyl-5'-thioinosine + Ammonia (R09660, EC 3.5.4.31). Catalysed by 5-methylthioadenosine/S-adenosylhomocysteine deaminase: SCL_1171.
5'-S-Methyl-5'-thioinosine <=> S-Methyl-5-thio-D-ribose 1-phosphate. 5'-S-Methyl-5'-thioinosine + Orthophosphate <=> Hypoxanthine + S-Methyl-5-thio-D-ribose 1-phosphate (R09668, EC 2.4.2.44). Catalysed by 5'-methylthioinosine phosphorylase: SCL_1235.
2-Hydroxy-6-oxoocta-2,4,7-trienoate <=> 3-Vinylcatechol. 3-Vinylcatechol + Oxygen <=> 2-Hydroxy-6-oxoocta-2,4,7-trienoate (R05404, EC 1.13.11.2). Catalysed by catechol 2,3-dioxygenase: SCL_0224.
2-Methylprop-2-enoyl-CoA <=> (S)-3-Hydroxyisobutyryl-CoA. 2-Methylprop-2-enoyl-CoA + H2O <=> (S)-3-Hydroxyisobutyryl-CoA (R04224, EC 4.2.1.17). Catalysed by 3-hydroxyacyl-CoA dehydrogenase / enoyl-CoA hydratase / 3-hydroxybutyryl-CoA epimerase: SCL_2756.
(S)-Methylmalonate semialdehyde <=> Propanoyl-CoA. (S)-Methylmalonate semialdehyde + CoA + NAD+ <=> Propanoyl-CoA + CO2 + NADH + H+ (R00935, EC 1.2.1.27). Catalysed by malonate-semialdehyde dehydrogenase (acetylating) / methylmalonate-semialdehyde dehydrogenase: SCL_0846.
D-Phenylalanine <=> Phenylpyruvate. D-Phenylalanine + H2O + Quinone <=> Phenylpyruvate + Ammonia + Hydroquinone (R01374, EC 1.4.5.1). Catalysed by D-amino-acid dehydrogenase: SCL_0612.
Phenylpyruvate <=> 2-Hydroxy-3-phenylpropenoate (R01378, EC 5.3.2.1). Catalysed by phenylpyruvate tautomerase: SCL_2004.
D-Phenylalanine <=> Phenylpyruvate. D-Phenylalanine + 2-Oxoglutarate <=> Phenylpyruvate + D-Glutamate (R01582, EC 2.6.1.21). Catalysed by D-alanine transaminase: SCL_0204.
L-Phenylalanine <=> 2-Phenylacetamide. L-Phenylalanine + Oxygen <=> 2-Phenylacetamide + CO2 (R00698, EC 1.11.1.21). Catalysed by catalase-peroxidase: SCL_0096.
3-(4-Hydroxyphenyl)pyruvate <=> 2-Hydroxy-3-(4-hydroxyphenyl)propenoate (R03342, EC 5.3.2.1). Catalysed by phenylpyruvate tautomerase: SCL_2004.
4-Coumaryl alcohol <=> p-Hydroxyphenyl lignin (R04007, EC 1.11.1.21). Catalysed by catalase-peroxidase: SCL_0096.
Coniferyl alcohol <=> Guaiacyl lignin (R02596, EC 1.11.1.21). Catalysed by catalase-peroxidase: SCL_0096.
Sinapyl alcohol <=> Syringyl lignin (R03919, EC 1.11.1.21). Catalysed by catalase-peroxidase: SCL_0096.
Itaconate <=> Itaconyl-CoA. ATP + Itaconate + CoA <=> ADP + Orthophosphate + Itaconyl-CoA (R02404, EC 6.2.1.5). Catalysed by succinyl-CoA synthetase alpha subunit: SCL_1954; succinyl-CoA synthetase beta subunit: SCL_1955.
D-Fructose 6-phosphate <=> D-Fructose 1,6-bisphosphate. Diphosphate + D-Fructose 6-phosphate <=> Orthophosphate + D-Fructose 1,6-bisphosphate (R00764, EC 2.7.1.90). Catalysed by ATP-dependent phosphofructokinase / diphosphate-dependent phosphofructokinase: SCL_0319.
D-Ribulose 5-phosphate <=> D-Ribulose. ATP + D-Ribulose <=> ADP + D-Ribulose 5-phosphate (R01526, EC 2.7.1.47). Catalysed by D-ribulokinase: SCL_1024.
GTP <=> Guanosine 3'-diphosphate 5'-triphosphate. ATP + GTP <=> AMP + Guanosine 3'-diphosphate 5'-triphosphate (R00429, EC 2.7.6.5). Catalysed by GTP pyrophosphokinase: SCL_0500; GTP diphosphokinase / guanosine-3',5'-bis(diphosphate) 3'-diphosphatase: SCL_0114.
Guanosine 3',5'-bis(diphosphate) <=> GDP. Guanosine 3',5'-bis(diphosphate) + H2O <=> GDP + Diphosphate (R00336, EC 3.1.7.2). Catalysed by GTP diphosphokinase / guanosine-3',5'-bis(diphosphate) 3'-diphosphatase: SCL_0114.
GDP <=> GTP. GTP + Pyruvate <=> GDP + Phosphoenolpyruvate (R00430, EC 2.7.1.40). Catalysed by pyruvate kinase: SCL_2430.
GTP <=> 3',5'-Cyclic GMP. GTP <=> 3',5'-Cyclic GMP + Diphosphate (R00434, EC 4.6.1.1). Catalysed by adenylate cyclase: SCL_0800.
Guanine <=> GMP. GMP + Diphosphate <=> Guanine + 5-Phospho-alpha-D-ribose 1-diphosphate (R01229, EC 2.4.2.8). Catalysed by hypoxanthine phosphoribosyltransferase: SCL_1234.
Xanthine <=> Xanthosine 5'-phosphate. Xanthosine 5'-phosphate + Diphosphate <=> Xanthine + 5-Phospho-alpha-D-ribose 1-diphosphate (R02142, EC 2.4.2.8). Catalysed by hypoxanthine phosphoribosyltransferase: SCL_1234.
Xanthosine 5'-phosphate <=> Xanthosine. Xanthosine 5'-phosphate + H2O <=> Xanthosine + Orthophosphate (R02719, EC 3.1.3.5). Catalysed by 5'/3'-nucleotidase: SCL_1493.
Xanthosine <=> Xanthine. Xanthosine + Orthophosphate <=> Xanthine + alpha-D-Ribose 1-phosphate (R02297, EC 2.4.2.1). Catalysed by purine/pyrimidine-nucleoside phosphorylase: SCL_0806.
dGTP <=> dGMP. dGTP + H2O <=> dGMP + Diphosphate (R01855, EC 3.6.1.-). Catalysed by XTP/dITP diphosphohydrolase: SCL_0107.
dGTP <=> Deoxyguanosine. dGTP + H2O <=> Deoxyguanosine + Triphosphate (R01856, EC 3.1.5.1). Catalysed by dGTPase: SCL_0065.
Deoxyguanosine <=> dGMP. dGMP + H2O <=> Deoxyguanosine + Orthophosphate (R01968, EC 3.1.3.5). Catalysed by 5'/3'-nucleotidase: SCL_1493.
Dihydrofolate <=> Folate. Dihydrofolate + NAD+ <=> Folate + NADH + H+ (R02235, EC 1.5.1.3). Catalysed by dihydrofolate reductase: SCL_1885.
Folate <=> Tetrahydrofolate. Tetrahydrofolate + 2 NAD+ <=> Folate + 2 NADH + 2 H+ (R00937, EC 1.5.1.3). Catalysed by dihydrofolate reductase: SCL_1885.
Folinic acid <=> 5,10-Methenyltetrahydrofolate. ATP + Folinic acid + H+ <=> ADP + Orthophosphate + 5,10-Methenyltetrahydrofolate (R02301, EC 6.3.3.2). Catalysed by 5-formyltetrahydrofolate cyclo-ligase: SCL_2569.
Tetrahydrofolate <=> 10-Formyltetrahydrofolate. L-Methionyl-tRNA + 10-Formyltetrahydrofolate <=> Tetrahydrofolate + N-Formylmethionyl-tRNA (R03940, EC 2.1.2.9). Catalysed by methionyl-tRNA formyltransferase: SCL_0027.
Tetrahydrofolate <=> 5,10-Methenyltetrahydrofolate. 5'-Phosphoribosylglycinamide + 5,10-Methenyltetrahydrofolate + H2O <=> 5'-Phosphoribosyl-N-formylglycinamide + Tetrahydrofolate (R04326, EC 2.1.2.2). Catalysed by phosphoribosylglycinamide formyltransferase 1: SCL_0487.
Folate <=> Tetrahydrofolate. Tetrahydrofolate + 2 NADP+ <=> Folate + 2 NADPH + 2 H+ (R00940, EC 1.5.1.3). Catalysed by dihydrofolate reductase: SCL_1885.
Dihydrofolate <=> Folate. Dihydrofolate + NADP+ <=> Folate + NADPH + H+ (R02236, EC 1.5.1.3). Catalysed by dihydrofolate reductase: SCL_1885.
Thiosulfate <=> Sulfite. Thiosulfate + Cyanide ion <=> Sulfite + Thiocyanate (R01931, EC 2.8.1.1). Catalysed by thiosulfate/3-mercaptopyruvate sulfurtransferase: SCL_0345, SCL_1062, SCL_1280.
P1,P4-Bis(5'-adenosyl)tetraphosphate <=> ADP. P1,P4-Bis(5'-adenosyl)tetraphosphate + H2O <=> 2 ADP (R00125, EC 3.6.1.41). Catalysed by bis(5'-nucleosyl)-tetraphosphatase (symmetrical): SCL_0006.
AMP <=> Adenosine. ATP + Adenosine <=> ADP + AMP (R00185, EC 2.7.1.20). Catalysed by adenosine kinase: SCL_2527.
Adenosine <=> Adenine. Adenosine + Orthophosphate <=> Adenine + alpha-D-Ribose 1-phosphate (R01561, EC 2.4.2.1). Catalysed by purine-nucleoside/S-methyl-5'-thioadenosine phosphorylase / adenosine deaminase: SCL_1949; purine/pyrimidine-nucleoside phosphorylase: SCL_0806.
P1,P4-Bis(5'-adenosyl)tetraphosphate <=> ATP. P1,P4-Bis(5'-adenosyl)tetraphosphate + H2O <=> ATP + AMP (R00184, EC 3.6.1.17). Catalysed by bis(5'-nucleosidyl)-tetraphosphatase: SCL_0076.
ATP <=> 3',5'-Cyclic AMP. ATP <=> 3',5'-Cyclic AMP + Diphosphate (R00089, EC 4.6.1.1). Catalysed by adenylate cyclase: SCL_0800.
dATP <=> dADP. dATP + Pyruvate <=> dADP + Phosphoenolpyruvate (R01138, EC 2.7.1.40). Catalysed by pyruvate kinase: SCL_2430.
dADP <=> dAMP. ATP + dAMP <=> ADP + dADP (R01547, EC 2.7.4.3). Catalysed by adenylate kinase: SCL_0321, SCL_0535.
dAMP <=> Deoxyadenosine. dAMP + H2O <=> Deoxyadenosine + Orthophosphate (R02088, EC 3.1.3.5). Catalysed by 5'/3'-nucleotidase: SCL_1493.
Sulfite <=> Sulfate. Sulfite + Quinone + H2O <=> Sulfate + Hydroquinone (R11487, EC 1.8.5.6). Catalysed by sulfite dehydrogenase (quinone) subunit SoeA: SCL_0521; sulfite dehydrogenase (quinone) subunit SoeB: SCL_0522; sulfite dehydrogenase (quinone) subunit SoeC: SCL_0523.
Methanethiol <=> Dimethyl sulfide. S-Adenosyl-L-methionine + Methanethiol <=> S-Adenosyl-L-homocysteine + Dimethyl sulfide (R11546, EC 2.1.1.334). Catalysed by methanethiol S-methyltransferase: SCL_1908.
Cob(I)yrinate a,c diamide <=> Adenosyl cobyrinate a,c diamide. Cob(I)yrinate a,c diamide + ATP <=> Adenosyl cobyrinate a,c diamide + Triphosphate (R05220, EC 2.5.1.17). Catalysed by cob(I)alamin adenosyltransferase: SCL_1005.
IMP <=> Hypoxanthine. IMP + Diphosphate <=> Hypoxanthine + 5-Phospho-alpha-D-ribose 1-diphosphate (R01132, EC 2.4.2.8). Catalysed by hypoxanthine phosphoribosyltransferase: SCL_1234.
Dimethylallyl diphosphate <=> tRNA containing 6-isopentenyladenosine. Dimethylallyl diphosphate + tRNA adenine <=> Diphosphate + tRNA containing 6-isopentenyladenosine (R01122, EC 2.5.1.75). Catalysed by tRNA dimethylallyltransferase: SCL_1299.
D-Fructose <=> D-Fructose 6-phosphate. ATP + D-Fructose <=> ADP + D-Fructose 6-phosphate (R00760, EC 2.7.1.4). Catalysed by fructokinase: SCL_0505.
D-Fructose 1-phosphate <=> Glycerone phosphate. D-Fructose 1-phosphate <=> Glycerone phosphate + D-Glyceraldehyde (R02568, EC 4.1.2.13). Catalysed by fructose-bisphosphate aldolase, class I: SCL_1395; fructose-bisphosphate aldolase, class II: SCL_2413, SCL_2429.
D-Mannose <=> D-Mannose 6-phosphate. Protein N(pi)-phospho-L-histidine + D-Mannose <=> Protein histidine + D-Mannose 6-phosphate (R02630, EC 2.7.1.191). Catalysed by mannose PTS system EIIA component: SCL_2217.
beta-D-Glucose <=> beta-D-Glucose 6-phosphate. ATP + beta-D-Glucose <=> ADP + beta-D-Glucose 6-phosphate (R01600, EC 2.7.1.2). Catalysed by glucokinase: SCL_1098.
alpha-D-Glucose <=> Dextrin. Dextrin + H2O <=> D-Glucose + Dextrin (R01791, EC 3.2.1.3). Catalysed by glucoamylase: SCL_2736.
CTP <=> CMP. CTP + H2O <=> CMP + Diphosphate (R00515, EC 3.6.1.-). Catalysed by nucleoside triphosphate pyrophosphatase: SCL_0737.
CMP <=> Cytidine. CMP + H2O <=> Cytidine + Orthophosphate (R00511, EC 3.1.3.5). Catalysed by 5'/3'-nucleotidase: SCL_1493.
Cytidine <=> Cytosine. Cytidine + Orthophosphate <=> Cytosine + alpha-D-Ribose 1-phosphate (R02296, EC 2.4.2.2). Catalysed by purine/pyrimidine-nucleoside phosphorylase: SCL_0806.
CDP <=> CMP. ATP + CMP <=> ADP + CDP (R00512, EC 2.7.4.25). Catalysed by CMP/dCMP kinase: SCL_1183.
dCTP <=> dUTP. dCTP + H2O <=> dUTP + Ammonia (R02325, EC 3.5.4.13). Catalysed by dCTP deaminase: SCL_0821.
dUDP <=> dUMP. ATP + dUMP <=> ADP + dUDP (R02098, EC 2.7.4.9). Catalysed by dTMP kinase: SCL_1376.
D-Lysine <=> 6-Amino-2-oxohexanoate. D-Lysine + 2-Oxo acid <=> 6-Amino-2-oxohexanoate + D-Amino acid (R02851, EC 2.6.1.21). Catalysed by D-alanine transaminase: SCL_0204.
L-Serine <=> 5,10-Methylenetetrahydromethanopterin. L-Serine + 5,6,7,8-Tetrahydromethanopterin <=> 5,10-Methylenetetrahydromethanopterin + Glycine + H2O (R09099, EC 2.1.2.1). Catalysed by glycine hydroxymethyltransferase: SCL_1133.
D-Glycerate <=> 2-Hydroxy-3-oxopropanoate. D-Glycerate + NAD+ <=> 2-Hydroxy-3-oxopropanoate + NADH + H+ (R01745, EC 1.1.1.60). Catalysed by 2-hydroxy-3-oxopropionate reductase: SCL_0428, SCL_2325.
D-Glycerate <=> 2-Hydroxy-3-oxopropanoate. D-Glycerate + NADP+ <=> 2-Hydroxy-3-oxopropanoate + NADPH + H+ (R01747, EC 1.1.1.60). Catalysed by 2-hydroxy-3-oxopropionate reductase: SCL_0428, SCL_2325.
N-Acetyl-D-glucosamine <=> N-Acetyl-alpha-D-glucosamine 1-phosphate. N-Acetyl-D-glucosamine + ATP <=> N-Acetyl-alpha-D-glucosamine 1-phosphate + ADP (R08968, EC 2.7.1.162, 2.7.1.-). Catalysed by N-acetylmuramate 1-kinase: SCL_2532.
Chitobiose <=> N-Acetyl-D-glucosamine. Chitobiose + H2O <=> 2 N-Acetyl-D-glucosamine (R00022, EC 3.2.1.52). Catalysed by beta-N-acetylhexosaminidase: SCL_1462.
Uroporphyrinogen I <=> Coproporphyrinogen I. Uroporphyrinogen I <=> Coproporphyrinogen I + 4 CO2 (R04972, EC 4.1.1.37). Catalysed by uroporphyrinogen decarboxylase: SCL_0068.
Heme <=> Heme O. Heme + H2O + trans,trans-Farnesyl diphosphate <=> Heme O + Diphosphate (R07411, EC 2.5.1.141). Catalysed by heme o synthase: SCL_0412.
Heme O <=> Heme A. Heme O + H2O + 2 Acceptor <=> Heme A + 2 Reduced acceptor (R07412, EC 1.17.99.9). Catalysed by heme a synthase: SCL_0246, SCL_0247, SCL_0411.
Hydroxyproline <=> L-1-Pyrroline-3-hydroxy-5-carboxylate. Hydroxyproline + NAD+ <=> L-1-Pyrroline-3-hydroxy-5-carboxylate + NADH + H+ (R03291, EC 1.5.1.2). Catalysed by pyrroline-5-carboxylate reductase: SCL_2455.
Hydroxyproline <=> L-1-Pyrroline-3-hydroxy-5-carboxylate. Hydroxyproline + NADP+ <=> L-1-Pyrroline-3-hydroxy-5-carboxylate + NADPH + H+ (R03293, EC 1.5.1.2). Catalysed by pyrroline-5-carboxylate reductase: SCL_2455.
alpha-D-Ribose 1-phosphate <=> D-Ribose 5-phosphate (R01057, EC 5.4.2.2). Catalysed by phosphoglucomutase: SCL_0991; phosphomannomutase / phosphoglucomutase: SCL_0473.
UMP <=> UTP. UTP + H2O <=> UMP + Diphosphate (R00662, EC 3.6.1.-). Catalysed by nucleoside triphosphate pyrophosphatase: SCL_0737.
UMP <=> Uridine. UMP + H2O <=> Uridine + Orthophosphate (R00963, EC 3.1.3.5). Catalysed by 5'/3'-nucleotidase: SCL_1493.
UMP <=> Uracil. UMP + Diphosphate <=> Uracil + 5-Phospho-alpha-D-ribose 1-diphosphate (R00966, EC 2.4.2.9). Catalysed by pyrimidine operon attenuation protein / uracil phosphoribosyltransferase: SCL_2450.
Thiamin diphosphate <=> Thiamin triphosphate. Thiamin diphosphate + ADP <=> Thiamin triphosphate + AMP (R11319, EC 2.7.4.3). Catalysed by adenylate kinase: SCL_0321, SCL_0535.
Inositol 1-phosphate <=> myo-Inositol. Inositol 1-phosphate + H2O <=> myo-Inositol + Orthophosphate (R01185, EC 3.1.3.25). Catalysed by myo-inositol-1(or 4)-monophosphatase: SCL_1690, SCL_2434.
Menaquinone <=> Menaquinol. Menaquinone + H+ + NADH <=> Menaquinol + NAD+ (R02964, EC 1.6.5.2). Catalysed by NAD(P)H dehydrogenase (quinone): SCL_2206.
2-Polyprenyl-6-methoxyphenol <=> 2-Polyprenyl-6-methoxy-1,4-benzoquinone. 2-Polyprenyl-6-methoxyphenol + Oxygen <=> 2-Polyprenyl-6-methoxy-1,4-benzoquinone + H2O (R08773, EC 1.14.13.-). Catalysed by 2-octaprenyl-6-methoxyphenol hydroxylase: SCL_2562.
2-Polyprenyl-6-methoxy-1,4-benzoquinone <=> 2-Polyprenyl-3-methyl-6-methoxy-1,4-benzoquinone. 2-Polyprenyl-6-methoxy-1,4-benzoquinone + S-Adenosyl-L-methionine <=> 2-Polyprenyl-3-methyl-6-methoxy-1,4-benzoquinone + S-Adenosyl-L-homocysteine (R08774). Catalysed by demethylmenaquinone methyltransferase / 2-methoxy-6-polyprenyl-1,4-benzoquinol methylase: SCL_0359.
